phaeogem Ectocarpus sp2 MALE: NAD salvage pathway V (PNC V cycle)
Organism: Ectocarpus
3 reactions and 4 genes.

1. Nicotinate D-ribonucleotide:pyrophosphate phosphoribosyltransferase (NICOTINATEPRIBOSYLTRANS-RXN)
   nicotinate + 5-phospho-α-D-ribose 1-diphosphate + ATP + H2O -> β-nicotinate D-ribonucleotide + diphosphate + ADP + phosphate  (cytosol)
   Genes: Ecto_sp2_M_contig2374_6620_1

2. ATP:nicotinamide-nucleotide adenylyltransferase (NICONUCADENYLYLTRAN-RXN)
   β-nicotinate D-ribonucleotide + ATP + H+ -> nicotinate adenine dinucleotide + diphosphate  (cytosol)
   Genes: (Ecto_sp2_M_contig1942_5273_1) or (Ecto_sp2_M_contig852_15530_1)

3. Deamido-NAD+:L-glutamine amido-ligase (AMP-forming) (NAD-SYNTH-GLN-RXN)
   ATP + nicotinate adenine dinucleotide + L-glutamine + H2O -> H+ + L-glutamate + AMP + diphosphate + NAD+  (cytosol)
   Genes: Ecto_sp2_M_contig233_6509_1